Pyruvate metabolism in Liquorilactobacillus ghanensis DSM 18630
Subsystem of Lactobacillus ghanensis DSM 18630 (Tjmoutinho/Lactobacillus), a genome-scale metabolic model of Liquorilactobacillus ghanensis DSM 18630. It holds 11 reactions and 19 genes.
The model file names no subsystems; reactions are grouped by the subsystem or pathway that their identifiers have in BiGG, VMH, KEGG or MetaCyc, so a group may be only a fragment of its pathway.

1. (R)-Lactate:ferricytochrome-c 2-oxidoreductase, EC 1.1.2.4
   2 Cytochrome c3+ + D-Lactate ⇌ Pyruvate + 2 H+ + 2 Cytochrome c2+  (cytosol)
   Genes: 1423750_._3_._peg_._1852 or 1423750_._3_._peg_._204

2. Pyruvate:oxygen 2-oxidoreductase (phosphorylating), EC 1.2.3.3
   O2 + Phosphate + Pyruvate + H+ → CO2 + H2O2 + Acetylphosphate  (cytosol)
   Genes: 1423750_._3_._peg_._2023

3. diphosphate:acetate phosphotransferase, EC 2.7.2.12
   PPi + Acetate ⇌ Phosphate + Acetylphosphate  (cytosol)
   Genes: 1423750_._3_._peg_._387

4. ATP:pyruvate,water phosphotransferase, EC 2.7.9.2
   H2O + ATP + Pyruvate → Phosphate + AMP + Phosphoenolpyruvate + 3 H+  (cytosol)
   Genes: 1423750_._3_._peg_._1921

5. (R)-Lactate:NAD+ oxidoreductase, EC 1.1.1.28
   NAD + D-Lactate ⇌ NADH + Pyruvate + H+  (cytosol)
   Genes: (1423750_._3_._peg_._1852 or 1423750_._3_._peg_._204) or (1423750_._3_._peg_._1852 or 1423750_._3_._peg_._204)

6. (S)-Lactate:ferricytochrome-c 2-oxidoreductase, EC 1.1.2.3
   2 Cytochrome c3+ + L-Lactate ⇌ Pyruvate + 2 H+ + 2 Cytochrome c2+  (cytosol)
   Genes: 1423750_._3_._peg_._1888 or 1423750_._3_._peg_._2513 or 1423750_._3_._peg_._375 or 1423750_._3_._peg_._974

7. Acetyl-CoA:formate C-acetyltransferase, EC 2.3.1.54
   Acetyl-CoA + Formate ⇌ CoA + Pyruvate  (cytosol)
   Genes: (1423750_._3_._peg_._1203 or 1423750_._3_._peg_._2102) or (1423750_._3_._peg_._1204 or 1423750_._3_._peg_._2103)

8. oxaloacetate carboxy-lyase (pyruvate-forming), EC 1.1.1.38, 1.1.1.40, 4.1.1.112
   Oxaloacetate + H+ → CO2 + Pyruvate  (cytosol)
   Genes: 1423750_._3_._peg_._2070

9. (S)-malate:NAD+ oxidoreductase (decarboxylating), EC 1.1.1.38, 1.1.1.39
   NAD + L-Malate → NADH + CO2 + Pyruvate  (cytosol)
   Genes: 1423750_._3_._peg_._2510 or 1423750_._3_._peg_._583

10. (S)-Malate:NADP+ oxidoreductase(oxaloacetate-decarboxylating), EC 1.1.1.40
   NADP + L-Malate → NADPH + CO2 + Pyruvate  (cytosol)
   Genes: 1423750_._3_._peg_._396 or 1423750_._3_._peg_._604

11. (S)-lactate acetaldehyde-lyase (formate-forming), EC 4.1.2.36
   L-Lactate ⇌ Formate + Acetaldehyde  (cytosol)
   Genes: 1423750_._3_._peg_._1454